Alternate Carbon Metabolism in an organism or community that the file does not name
Subsystem of BovataMiyake (maureencarey/paradigm), a genome-scale metabolic model of an organism or community that the file does not name. It holds 24 reactions and 20 genes.
The model file names no subsystems; reactions are grouped by the subsystem or pathway that their identifiers have in BiGG, VMH, KEGG or MetaCyc, so a group may be only a fragment of its pathway.

1. Acetate-CoA ligase (ADP-forming) (ACCOAL), EC 6.2.1.13
   ATP + CoA + Propionate (n-C3:0) -> ADP + Phosphate + Propanoyl-CoA  (cytoplasm)
   Genes: BOVATA_030510-t37_1-p1

2. 2-methylcitrate synthase (MCITS), EC 2.3.3.5
   H2O + Oxaloacetate + Propanoyl-CoA -> 2-Methylcitrate + CoA + H+  (cytoplasm)
   Genes: BOVATA_022950-t37_1-p1

3. Phenylpropanoate Dioxygenase (PPPNDO), EC 1.14.12.19
   H+ + NADH + O2 + Phenylpropanoate -> Cis-3-(3-carboxyethyl)-3,5-cyclohexadiene-1,2-diol + NAD+  (cytoplasm)
   Genes: BOVATA_010410-t37_1-p1

4. Ribokinase (RBK), EC 2.7.1.15
   ATP + D-Ribose -> ADP + H+ + Alpha-D-Ribose 5-phosphate  (cytoplasm)
   Genes: BOVATA_026340-t37_1-p1 or BOVATA_026350-t37_1-p1 or BOVATA_026380-t37_1-p1 or BOVATA_049900-t37_1-p1

5. Deoxyribokinase (DRBK), EC 2.7.1.15
   ATP + Deoxyribose -> 2-Deoxy-D-ribose 5-phosphate + ADP + H+  (cytoplasm)
   Genes: BOVATA_026340-t37_1-p1 or BOVATA_026380-t37_1-p1 or BOVATA_049900-t37_1-p1

6. Deoxyribose-phosphate aldolase (DRPA), EC 4.1.2.4
   2-Deoxy-D-ribose 5-phosphate -> Acetaldehyde + Glyceraldehyde 3-phosphate  (cytoplasm)

7. Acetaldehyde condensation (ACALDCD)
   2 Acetaldehyde -> R Acetoin  (cytoplasm)

8. L-fucose isomerase (ARABDI), EC 5.3.1.3
   D Arabinose -> D-Ribulose  (cytoplasm)
   Genes: BOVATA_036880-t37_1-p1

9. 3-(3-hydroxy-phenyl)propionate hydroxylase (3HPPPNH), EC 1.14.13.127
   3-(3-hydroxy-phenyl)propionate + H+ + NADH + O2 -> 3-(2,3-Dihydroxyphenyl)propanoate + H2O + NAD+  (cytoplasm)
   Genes: BOVATA_041590-t37_1-p1

10. Hexokinase (D-fructose:ATP) (HEX7), EC 2.7.1.1, 2.7.1.4
   ATP + D-Fructose -> ADP + D-Fructose 6-phosphate + H+  (cytoplasm)
   Genes: BOVATA_026340-t37_1-p1 or BOVATA_026380-t37_1-p1 or BOVATA_041300-t37_1-p1

11. 2-methylisocitrate dehydratase (MICITDr), EC 4.2.1.99
   Cis-2-Methylaconitate + H2O -> Methylisocitrate  (cytoplasm)
   Genes: BOVATA_040750-t37_1-p1

12. Phosphofructokinase (PFK_2), EC 2.7.1.56, 2.7.1.11, 2.7.1.144
   ATP + D-Tagatose 6-phosphate -> ADP + H+ + D-Tagatose 1,6-biphosphate  (cytoplasm)
   Genes: BOVATA_022200-t37_1-p1

13. Alpha,alpha-trehalose-phosphate synthase (UDP-forming) (TRE6PS), EC 2.4.1.15
   D-Glucose 6-phosphate + UDPglucose -> H+ + Alpha,alpha'-Trehalose 6-phosphate + UDP  (cytoplasm)
   Genes: (BOVATA_014320-t37_1-p1 and BOVATA_014320-t37_1-p1) or BOVATA_014320-t37_1-p1

14. Trehalose-phosphatase (TRE6PP), EC 3.1.3.12
   H2O + Alpha,alpha'-Trehalose 6-phosphate -> Phosphate + Trehalose  (cytoplasm)
   Genes: (BOVATA_014320-t37_1-p1 and BOVATA_014320-t37_1-p1) or BOVATA_014320-t37_1-p1

15. Cinnamate dioxygenase (CINNDO), EC 1.14.12.19
   Trans-Cinnamate + H+ + NADH + O2 -> Cis-3-(3-carboxyethenyl)-3,5-cyclohexadiene-1,2-diol + NAD+  (cytoplasm)
   Genes: BOVATA_010410-t37_1-p1

16. Glycerol kinase (GLYK), EC 2.7.1.30
   ATP + Glycerol -> ADP + Glycerol 3-phosphate + H+  (cytoplasm)
   Genes: BOVATA_037110-t37_1-p1

17. Glycerol-3-phosphate dehydrogenase (NADP) (G3PD2), EC 1.1.1.94
   Glycerol 3-phosphate + NADP+ -> Dihydroxyacetone phosphate + H+ + NADPH  (cytoplasm)
   Genes: BOVATA_012770-t37_1-p1

18. Hexokinase (D-mannose:ATP) (HEX4), EC 2.7.1.1, 2.7.1.7
   ATP + D-Mannose -> ADP + H+ + D-Mannose 6-phosphate  (cytoplasm)
   Genes: BOVATA_041300-t37_1-p1

19. Mannose-6-phosphate isomerase (MAN6PI), EC 5.3.1.8
   D-Mannose 6-phosphate -> D-Fructose 6-phosphate  (cytoplasm)
   Genes: BOVATA_000400-t37_1-p1

20. 3-hydroxycinnamate hydroxylase (3HCINNMH), EC 1.14.13.127
   3-hydroxycinnamic acid + H+ + NADH + O2 -> 2,3-dihydroxicinnamic acid + H2O + NAD+  (cytoplasm)
   Genes: BOVATA_041590-t37_1-p1

21. D(-)-tartrate dehydratase (DTARTD), EC 4.2.1.81
   D-tartrate -> H2O + Oxaloacetate  (cytoplasm)
   Genes: BOVATA_028310-t37_1-p1

22. Phosphomannomutase (PMANM), EC 5.4.2.8
   D-Mannose 1-phosphate -> D-Mannose 6-phosphate  (cytoplasm)
   Genes: BOVATA_018910-t37_1-p1 or BOVATA_022810-t37_1-p1

23. D lactate dehydrogenase  cytosolicmitochondrial (D_LACDcmc)
   2 Ferricytochrome c + D-Lactate -> 2 Ferrocytochrome c C42H53FeN8O6S2 + Pyruvate  (cytoplasm)
   Genes: BOVATA_005570-t37_1-p1

24. Phosphopentomutase 2 (deoxyribose) (PPM2), EC 5.4.2.7
   2-Deoxy-D-ribose 1-phosphate -> 2-Deoxy-D-ribose 5-phosphate  (cytoplasm)